Pathway: Biosynthesis of secondary metabolites - Pimephales promelas (fathead minnow) (part 2 of 3)
KEGG pathway pprm01110
Organism: Pimephales promelas (fathead minnow) (Eukaryotes > Animals > Fishes > Cypriniformes)
Derived from the reference map by orthology, which does not show that the pathway is active here.

Further reactions
- Oxaloacetate <=> Phosphoenolpyruvate. GTP + Oxaloacetate <=> GDP + Phosphoenolpyruvate + CO2 (R00431, EC 4.1.1.32). Catalysed by phosphoenolpyruvate carboxykinase (GTP): pck1 (120464821), pck2 (120475893).
- Oxaloacetate <=> Phosphoenolpyruvate. ITP + Oxaloacetate <=> IDP + Phosphoenolpyruvate + CO2 (R00726, EC 4.1.1.32). Catalysed by phosphoenolpyruvate carboxykinase (GTP): pck1, pck2.
- Sinapyl alcohol <=> Syringyl lignin (R03919, EC 1.11.1.7). Catalysed by peroxiredoxin 6: 120486902, prdx6 (120493829).
- 3,4-Dihydroxy-L-phenylalanine <=> Dopamine. 3,4-Dihydroxy-L-phenylalanine <=> Dopamine + CO2 (R02080, EC 4.1.1.28). Catalysed by aromatic-L-amino-acid/L-tryptophan decarboxylase: ddc.
- Dopamine <=> 3,4-Dihydroxyphenylacetaldehyde. Dopamine + H2O + Oxygen <=> 3,4-Dihydroxyphenylacetaldehyde + Ammonia + Hydrogen peroxide (R04300, EC 1.4.3.21, 1.4.3.4). Catalysed by monoamine oxidase: si:ch211-127i16.2 (120482213), maoa (120482326); primary-amine oxidase: aoc2 (120490251).
- L-Tyrosine <=> 3-(4-Hydroxyphenyl)pyruvate. L-Tyrosine + H2O + Oxygen <=> 3-(4-Hydroxyphenyl)pyruvate + Ammonia + Hydrogen peroxide (R00729, EC 1.4.3.2). Catalysed by L-amino-acid oxidase: il4i1 (120478840).
- L-Tyrosine <=> 3,4-Dihydroxy-L-phenylalanine. L-Tyrosine + Oxygen <=> 3,4-Dihydroxy-L-phenylalanine + H2O (R00731, EC 1.14.18.1). Catalysed by tyrosinase: tyr (120470727).
- L-Tyrosine <=> 3-(4-Hydroxyphenyl)pyruvate. L-Tyrosine + 2-Oxoglutarate <=> 3-(4-Hydroxyphenyl)pyruvate + L-Glutamate (R00734, EC 2.6.1.1, 2.6.1.5). Catalysed by tyrosine aminotransferase: tat; aspartate aminotransferase, cytoplasmic: got1, got1l1; aspartate aminotransferase, mitochondrial: got2b, got2a.
- L-Tyrosine <=> Tyramine. L-Tyrosine <=> Tyramine + CO2 (R00736, EC 4.1.1.28). Catalysed by aromatic-L-amino-acid/L-tryptophan decarboxylase: ddc.
- Tyramine <=> Dopamine. Tyramine + Oxygen + NADH + H+ <=> Dopamine + NAD+ + H2O (R02383, EC 1.14.18.1). Catalysed by tyrosinase: tyr.
- L-Tyrosine <=> 3,4-Dihydroxy-L-phenylalanine. L-Tyrosine + Tetrahydrobiopterin + Oxygen <=> 3,4-Dihydroxy-L-phenylalanine + 4a-Hydroxytetrahydrobiopterin (R07212, EC 1.14.16.2). Catalysed by tyrosine 3-monooxygenase: th (120473330), th2 (120477034).
- Coniferyl alcohol <=> Guaiacyl lignin (R02596, EC 1.11.1.7). Catalysed by peroxiredoxin 6: 120486902, prdx6.
- 4-Coumaryl alcohol <=> p-Hydroxyphenyl lignin (R04007, EC 1.11.1.7). Catalysed by peroxiredoxin 6: 120486902, prdx6.
- Dimethylallyl diphosphate <=> tRNA containing 6-isopentenyladenosine. Dimethylallyl diphosphate + tRNA adenine <=> Diphosphate + tRNA containing 6-isopentenyladenosine (R01122, EC 2.5.1.75). Catalysed by tRNA dimethylallyltransferase: trit1 (120485278).
- Menaquinol <=> 2,3-Epoxymenaquinone. 2,3-Epoxymenaquinone + Gla protein + H2O <=> Menaquinol + Gla protein precursor + CO2 + Oxygen (R09991, EC 4.1.1.90). Catalysed by vitamin K-dependent gamma-carboxylase: ggcx (120481998).
- Menaquinone <=> 2,3-Epoxymenaquinone. 2,3-Epoxymenaquinone + Dithiothreitol <=> Menaquinone + Oxidized dithiothreitol + H2O (R09992, EC 1.17.4.4). Catalysed by vitamin-K-epoxide reductase (warfarin-sensitive): vkorc1 (120468976), vkorc1l1 (120471681).
- Phylloquinone <=> Vitamin K1 epoxide. Phylloquinone + Oxidized dithiothreitol + H2O <=> Vitamin K1 epoxide + Dithiothreitol (R03511, EC 1.17.4.4). Catalysed by vitamin-K-epoxide reductase (warfarin-sensitive): vkorc1, vkorc1l1.
- Phylloquinol <=> Vitamin K1 epoxide. Gla protein + Vitamin K1 epoxide + H2O <=> Gla protein precursor + Phylloquinol + CO2 + Oxygen (R05144, EC 4.1.1.90). Catalysed by vitamin K-dependent gamma-carboxylase: ggcx.
- L-Histidine <=> Histamine. L-Histidine <=> Histamine + CO2 (R01167, EC 4.1.1.22). Catalysed by histidine decarboxylase: hdc (120484865).
- 2-Oxoglutarate <=> Succinyl-CoA. 2-Oxoglutarate + CoA + NAD+ <=> Succinyl-CoA + CO2 + NADH + H+ (R08549, EC 1.2.1.105). Catalysed by 2-oxoglutarate dehydrogenase E1 component: ogdha (120474861), ogdhl (120479612), ogdhb (120482239); dihydrolipoyl dehydrogenase: dld; 2-oxoglutarate dehydrogenase E2 component (dihydrolipoamide succinyltransferase): dlst (120462433).
- L-Glutamate <=> L-Glutamyl 5-phosphate. ATP + L-Glutamate <=> ADP + L-Glutamyl 5-phosphate (R00239, EC 2.7.2.11). Catalysed by delta-1-pyrroline-5-carboxylate synthetase: aldh18a1 (120474608).
- L-Glutamate <=> N-Acetyl-L-glutamate. Acetyl-CoA + L-Glutamate <=> CoA + N-Acetyl-L-glutamate (R00259, EC 2.3.1.1). Catalysed by N-acetylglutamate synthase: nags (120489173).
- Uroporphyrinogen I <=> Coproporphyrinogen I. Uroporphyrinogen I <=> Coproporphyrinogen I + 4 CO2 (R04972, EC 4.1.1.37). Catalysed by uroporphyrinogen decarboxylase: urod.
- Coproporphyrinogen III <=> Coproporphyrin III. Coproporphyrinogen III + 3 Oxygen <=> Coproporphyrin III + 3 Hydrogen peroxide (R04178, EC 1.3.3.15). Catalysed by protoporphyrinogen/coproporphyrinogen III oxidase: ppox.
- Heme <=> Biliverdin. Heme + 3 [Reduced NADPH---hemoprotein reductase] + 3 Oxygen <=> Biliverdin + CO + Fe2+ + 3 [Oxidized NADPH---hemoprotein reductase] + 3 H2O (R00311, EC 1.14.14.18). Catalysed by heme oxygenase 1: hmox1b (120467971), hmox1a (120488924); heme oxygenase 2: hmox2b (120489531), hmox2a (120495390).
- Heme <=> Heme O. Heme + H2O + trans,trans-Farnesyl diphosphate <=> Heme O + Diphosphate (R07411, EC 2.5.1.141). Catalysed by heme o synthase: cox10 (120474728).
- Heme O <=> Heme A. Heme O + H2O + 2 Acceptor <=> Heme A + 2 Reduced acceptor (R07412, EC 1.17.99.9). Catalysed by heme a synthase: cox15 (120492392).
- 3-Phospho-D-glycerate <=> 3-Phospho-D-glyceroyl phosphate. ATP + 3-Phospho-D-glycerate <=> ADP + 3-Phospho-D-glyceroyl phosphate (R01512, EC 2.7.2.3). Catalysed by phosphoglycerate kinase: pgk1 (120482701).
- 3-Phospho-D-glycerate <=> 3-Phosphonooxypyruvate. 3-Phospho-D-glycerate + NAD+ <=> 3-Phosphonooxypyruvate + NADH + H+ (R01513, EC 1.1.1.95). Catalysed by D-3-phosphoglycerate dehydrogenase / 2-oxoglutarate reductase: phgdh (120487291).
- L-Serine <=> Pyruvate. L-Serine <=> Pyruvate + Ammonia (R00220, EC 4.3.1.17, 4.3.1.19). Catalysed by threonine dehydratase: 120460881; L-serine/L-threonine ammonia-lyase: sdsl (120479763).
- L-Serine <=> O-Phospho-L-serine. O-Phospho-L-serine + H2O <=> L-Serine + Orthophosphate (R00582, EC 3.1.3.3). Catalysed by phosphoserine phosphatase: 120464512, psph (120481131).
- O-Phospho-L-serine <=> 3-Phosphonooxypyruvate. O-Phospho-L-serine + 2-Oxoglutarate <=> 3-Phosphonooxypyruvate + L-Glutamate (R04173, EC 2.6.1.52). Catalysed by phosphoserine aminotransferase: psat1 (120472101).
- L-Serine <=> L-Cysteine. L-Serine + Hydrogen sulfide <=> L-Cysteine + H2O (R00891, EC 4.2.1.22). Catalysed by cystathionine beta-synthase: cbsb (120487315), cbsa (120488656).
- L-Serine <=> L-Cystathionine. L-Serine + L-Homocysteine <=> L-Cystathionine + H2O (R01290, EC 4.2.1.22). Catalysed by cystathionine beta-synthase: cbsb, cbsa.
- L-Cystathionine <=> L-Cysteine. L-Cystathionine + H2O <=> L-Cysteine + Ammonia + 2-Oxobutanoate (R01001, EC 4.4.1.1). Catalysed by cystathionine gamma-lyase: 120491282, 120491283.
- L-Cystathionine <=> L-Homocysteine. L-Cystathionine + H2O <=> L-Homocysteine + Ammonia + Pyruvate (R01286, EC 4.4.1.13). Catalysed by kynurenine---oxoglutarate transaminase / cysteine-S-conjugate beta-lyase / glutamine---phenylpyruvate transaminase: kyat1 (120469578), 120493176.
- L-Homocysteine <=> L-Methionine. 5-Methyltetrahydrofolate + L-Homocysteine <=> Tetrahydrofolate + L-Methionine (R00946, EC 2.1.1.13). Catalysed by 5-methyltetrahydrofolate--homocysteine methyltransferase: mtr (120487107), 120487109.
- 2-Oxo-5-methylthiopentanoic acid <=> Homomethionine. 2-Oxo-5-methylthiopentanoic acid + L-Amino acid <=> Homomethionine + 2-Oxo acid (R08622, EC 2.6.1.-). Catalysed by branched-chain amino acid aminotransferase: bcat1, bcat2.
- L-Homocysteine <=> L-Methionine. Betaine + L-Homocysteine <=> N,N-Dimethylglycine + L-Methionine (R02821, EC 2.1.1.5). Catalysed by betaine-homocysteine S-methyltransferase: bhmt (120461919).
- L-Homocysteine <=> L-Methionine. S-Methyl-L-methionine + L-Homocysteine <=> 2 L-Methionine (R11063, EC 2.1.1.10). Catalysed by homocysteine S-methyltransferase: zgc:172121 (120493131).
- D-Glycerate <=> 2-Phospho-D-glycerate. D-Glycerate + ATP <=> 2-Phospho-D-glycerate + ADP (R08572, EC 2.7.1.165). Catalysed by glycerate 2-kinase: glyctk (120491432).
- 2-Phospho-D-glycerate <=> Phosphoenolpyruvate. 2-Phospho-D-glycerate <=> Phosphoenolpyruvate + H2O (R00658, EC 4.2.1.11). Catalysed by enolase 1/2/3: eno1a (120463680), eno3 (120484087), eno2 (120485625), eno1b (120491495); enolase 4: eno4 (120478186).
- 2-Phospho-D-glycerate <=> 3-Phospho-D-glycerate (R01518, EC 5.4.2.11). Catalysed by 2,3-bisphosphoglycerate-dependent phosphoglycerate mutase: pgam1a (120479719), pgam1b (120488300), pgam2 (120490626); bisphosphoglycerate/phosphoglycerate mutase: bpgm (120469137).
- Ammonia <=> L-Glutamine. L-Glutamine + H2O <=> L-Glutamate + Ammonia (R00256, EC 3.5.1.2, 6.3.5.5). Catalysed by glutaminase: glsl (120459119), glsb (120477607), gls2a (120483075), glsa (120486545), gls2b (120492898); carbamoyl-phosphate synthase / aspartate carbamoyltransferase / dihydroorotase: cad.
- L-Proline <=> (S)-1-Pyrroline-5-carboxylate. L-Proline + NAD+ <=> (S)-1-Pyrroline-5-carboxylate + NADH + H+ (R01248, EC 1.5.1.2). Catalysed by pyrroline-5-carboxylate reductase: pycr1a (120476231), 120476232, pycr1b (120480434), pycr3 (120492040).
- L-Proline <=> (S)-1-Pyrroline-5-carboxylate. L-Proline + NADP+ <=> (S)-1-Pyrroline-5-carboxylate + NADPH + H+ (R01251, EC 1.5.1.2). Catalysed by pyrroline-5-carboxylate reductase: pycr1a, 120476232, pycr1b, pycr3.
- ATP + Glycerol <=> ADP + sn-Glycerol 3-phosphate (R00847, EC 2.7.1.30). Catalysed by glycerol kinase: gk (120495360).
- ATP + Glycerone <=> ADP + Glycerone phosphate (R01011, EC 2.7.1.29). Catalysed by triose/dihydroxyacetone kinase / FAD-AMP lyase (cyclizing): 120469829, tkfc (120470392).
- ADP <=> ATP. ATP + H2O <=> ADP + Orthophosphate (R00086, EC 3.6.1.15, 3.6.1.5). Catalysed by apyrase: entpd1 (120474605), entpd8 (120491267), entpd3 (120495099); nucleoside-triphosphatase: ntpcr (120470350).
- ATP + 1-Acylglycerol <=> ADP + 1-Acyl-sn-glycerol 3-phosphate (R02757, EC 2.7.1.94). Catalysed by acylglycerol kinase: agk (120487683).
- Links 1-Acylglycerol and Glycerol. 1-Acylglycerol + H2O <=> Glycerol + Fatty acid (R01351, EC 3.1.1.23). Catalysed by acylglycerol lipase: mgll (120483771); abhydrolase domain-containing protein 16A: abhd16a (120484580).
- Links Glycerol and D-Glyceraldehyde. Glycerol + NAD+ <=> D-Glyceraldehyde + NADH + H+ (R01036, EC 1.1.1.21). Catalysed by aldehyde reductase: akr1b1.2 (120476864).
- Links D-Glyceraldehyde and D-Glycerate. D-Glyceraldehyde + NAD+ + H2O <=> D-Glycerate + NADH + H+ (R01752, EC 1.2.1.3). Catalysed by aldehyde dehydrogenase (NAD+): aldh2.2, aldh3a1, aldh3a2a, aldh3a2b, aldh16a1; aldehyde dehydrogenase family 9 member A1: aldh9a1b, 120482966, aldh9a1a.1; aldehyde dehydrogenase family 7 member A1: aldh7a1.
- Links Glycerol and Triacylglycerol. Glycerol + Fatty acid <=> Triacylglycerol (R01350, EC 3.1.1.34). Catalysed by lipoprotein lipase: lplb (120474930), lpl2a (120486228), lpla (120486532).
- Links Triacylglycerol and 1,2-Diacyl-sn-glycerol. Triacylglycerol + H2O <=> 1,2-Diacyl-sn-glycerol + Fatty acid (R02250, EC 3.1.1.3). Catalysed by bile salt-stimulated lipase: 120490651, 120490652; patatin-like phospholipase domain-containing protein 3: pnpla3 (120476607); hepatic triacylglycerol lipase: lipcb (120474037), lipca (120491442); endothelial lipase: lipg (120485204).
- 1,2-Diacyl-sn-glycerol <=> Phosphatidate. Phosphatidate + H2O <=> 1,2-Diacyl-sn-glycerol + Orthophosphate (R02239, EC 3.1.3.4). Catalysed by phospholipid phosphatase: plpp1b (120463969), plpp1a (120481717), plpp2a (120482594), ppap2d (120489502), plpp3 (120493754), plpp2b (120495461); phosphatidate phosphatase LPIN: lpin1b (120460349), 120467924, lpin1a (120477488), lpin2 (120482907), lpin2 (120486900); diacylglycerol diphosphate phosphatase / phosphatidate phosphatase: plpp5 (120482397), plpp4 (120492406).
- Phosphatidylserine <=> Phosphatidylethanolamine. Phosphatidylserine <=> Phosphatidylethanolamine + CO2 (R02055, EC 4.1.1.65). Catalysed by phosphatidylserine decarboxylase: pisd (120471909).
- Phosphatidylethanolamine <=> Phosphatidate. Phosphatidylethanolamine + H2O <=> Ethanolamine + Phosphatidate (R02051, EC 3.1.4.4). Catalysed by phospholipase D1/2: si:ch211-168k14.2 (120466845), pld2 (120469975), pld1a (120482485), pld1b (120488208); phospholipase D3/4: pld3 (120460007), pld4 (120473243).
- Phosphatidate <=> CDP-diacylglycerol. CTP + Phosphatidate <=> Diphosphate + CDP-diacylglycerol (R01799, EC 2.7.7.41). Catalysed by phosphatidate cytidylyltransferase: cds1 (120461782), cds2 (120470157).
- Phosphatidylcholine <=> Phosphatidate. Phosphatidylcholine + H2O <=> Phosphatidate + Choline (R01310, EC 3.1.4.4). Catalysed by phospholipase D1/2: si:ch211-168k14.2, pld2, pld1a, pld1b; phospholipase D3/4: pld3, pld4.
- Phosphatidate <=> 1-Acyl-sn-glycerol 3-phosphate. Phosphatidate + CoA <=> 1-Acyl-sn-glycerol 3-phosphate + Acyl-CoA (R02241, EC 2.3.1.51). Catalysed by lysophosphatidate acyltransferase: agpat2 (120486056); lysocardiolipin and lysophospholipid acyltransferase: lclat1 (120460674); lysophospholipid acyltransferase 1/2: 120476287, mboat1 (120476288), mboat2a (120476796), mboat2b (120494078); lysophosphatidic acid acyltransferase / lysophosphatidylinositol acyltransferase: agpat4 (120467765), agpat3 (120490600); lysophosphatidiate acyltransferase: agpat5 (120463233).
- 1,2-Diacyl-sn-glycerol <=> Phosphatidate. ATP + 1,2-Diacyl-sn-glycerol <=> ADP + Phosphatidate (R02240, EC 2.7.1.107). Catalysed by diacylglycerol kinase (ATP): dgkq (120460702), si:dkey-172j4.3 (120462588), dgkaa (120463443), dgkg (120467192), dgkd (120470845), dgkab (120473442), dgkzb (120475361), dgki (120476573), dgke (120480415), dgkh (120487302), dgkza (120490124).
- Links Triacylglycerol and 1,2-Diacyl-sn-glycerol. Triacylglycerol + CoA <=> 1,2-Diacyl-sn-glycerol + Acyl-CoA (R02251, EC 2.3.1.20). Catalysed by diacylglycerol O-acyltransferase 1: dgat1a (120483416), dgat1b (120484730), 120484731; diacylglycerol O-acyltransferase 2: mogat3b (120469793), 120469794, dgat2 (120482752).
- Phosphatidylcholine <=> (9Z,12Z,15Z)-Octadecatrienoic acid. Phosphatidylcholine + H2O <=> 1-Acyl-sn-glycero-3-phosphocholine + (9Z,12Z,15Z)-Octadecatrienoic acid (R07859, EC 3.1.1.4). Catalysed by secretory phospholipase A2: pla2g1b (120473502), pla2g12a (120478292), 120478320, proca1 (120478751), pla2g12b (120480632), pla2g3 (120483261), pla2g10 (120489046); phospholipase B1, membrane-associated: si:dkey-177p2.18 (120493719), plb1 (120494245); cytosolic phospholipase A2: 120466754, zgc:101699 (120471624), zmp:0000000629 (120471708), pla2g4f.2 (120478139), pla2g4f.1 (120478146), pla2g4aa (120483022), pla2g4ab (120493603); calcium-independent phospholipase A2: pla2g6 (120495336); HRAS-like suppressor 3: rarres3l (120460813).
- Phosphatidylcholine <=> (9Z,12Z,15Z)-Octadecatrienoic acid. Phosphatidylcholine + H2O <=> 2-Acyl-sn-glycero-3-phosphocholine + (9Z,12Z,15Z)-Octadecatrienoic acid (R07860, EC 3.1.1.32). Catalysed by HRAS-like suppressor 3: rarres3l.
- Phosphatidylethanolamine <=> 1,2-Diacyl-sn-glycerol. Phosphatidylethanolamine + H2O <=> 1,2-Diacyl-sn-glycerol + Ethanolamine phosphate (R02052, EC 3.1.4.62). Catalysed by sphingomyelin synthase / ceramide phosphoethanolamine synthase / phosphatidylethanolamine phospholipase C: sgms1a (120467234), sgms1b (120474483), sgms2b (120484081), sgms2a (120491162); ceramide phosphoethanolamine synthase / phosphatidylethanolamine phospholipase C: samd8b (120462032), samd8a (120478457).
- Phosphatidylethanolamine <=> Phosphatidyl-N-methylethanolamine. S-Adenosyl-L-methionine + Phosphatidylethanolamine <=> S-Adenosyl-L-homocysteine + Phosphatidyl-N-methylethanolamine (R02056, EC 2.1.1.17). Catalysed by phosphatidylethanolamine/phosphatidyl-N-methylethanolamine N-methyltransferase: pemt (120485057).
- Phosphatidyl-N-methylethanolamine <=> Phosphatidyl-N-dimethylethanolamine. S-Adenosyl-L-methionine + Phosphatidyl-N-methylethanolamine <=> S-Adenosyl-L-homocysteine + Phosphatidyl-N-dimethylethanolamine (R03424, EC 2.1.1.71). Catalysed by phosphatidylethanolamine/phosphatidyl-N-methylethanolamine N-methyltransferase: pemt.
- Phosphatidyl-N-dimethylethanolamine <=> Phosphatidylcholine. S-Adenosyl-L-methionine + Phosphatidyl-N-dimethylethanolamine <=> S-Adenosyl-L-homocysteine + Phosphatidylcholine (R01320, EC 2.1.1.71). Catalysed by phosphatidylethanolamine/phosphatidyl-N-methylethanolamine N-methyltransferase: pemt.
- Phosphatidylethanolamine <=> 1,2-Diacyl-sn-glycerol. CDP-ethanolamine + 1,2-Diacyl-sn-glycerol <=> CMP + Phosphatidylethanolamine (R02057, EC 2.7.8.1). Catalysed by ethanolaminephosphotransferase: selenoi (120484490); choline/ethanolamine phosphotransferase: cept1a (120474267), cept1b (120486540).
- Phosphatidylserine <=> Phosphatidylethanolamine. Phosphatidylethanolamine + L-Serine <=> Phosphatidylserine + Ethanolamine (R07376, EC 2.7.8.29). Catalysed by phosphatidylserine synthase 2: ptdss2 (120477838).
- ADP <=> ATP. ATP + NDP <=> ADP + Nucleoside triphosphate (R00331, EC 2.7.4.6). Catalysed by nucleoside-diphosphate kinase: nme6 (120470569), nme2a (120471532), nme4 (120473120), 120484956, nme4 (120489536), nme3 (120489975), nme7 (120493128); adenylate/nucleoside-diphosphate kinase: ak9 (120494172).
- L-Ornithine <=> L-Glutamate 5-semialdehyde. L-Ornithine + 2-Oxoglutarate <=> L-Glutamate 5-semialdehyde + L-Glutamate (R00667, EC 2.6.1.13). Catalysed by ornithine--oxo-acid transaminase: oat (120487119).
- L-Glutamate 5-semialdehyde <=> L-Glutamyl 5-phosphate. L-Glutamate 5-semialdehyde + Orthophosphate + NADP+ <=> L-Glutamyl 5-phosphate + NADPH + H+ (R03313, EC 1.2.1.41). Catalysed by delta-1-pyrroline-5-carboxylate synthetase: aldh18a1.
- N-Methylputrescine <=> 1-Methylpyrrolinium. N-Methylputrescine + Oxygen + H+ <=> 1-Methylpyrrolinium + Hydrogen peroxide + Ammonia (R04027, EC 1.4.3.21). Catalysed by primary-amine oxidase: aoc2.
- S-Adenosylmethioninamine + Putrescine <=> Spermidine. S-Adenosylmethioninamine + Putrescine <=> 5'-Methylthioadenosine + Spermidine (R01920, EC 2.5.1.16). Catalysed by spermidine synthase: srm (120463140).
- sn-Glycerol 3-phosphate <=> Glycerone phosphate. sn-Glycerol 3-phosphate + NAD+ <=> Glycerone phosphate + NADH + H+ (R00842, EC 1.1.1.8). Catalysed by glycerol-3-phosphate dehydrogenase (NAD+): gpd1l (120462272), gpd1b (120474289), gpd1c (120475235), gpd1a (120481478).
- sn-Glycerol 3-phosphate <=> Glycerone phosphate. sn-Glycerol 3-phosphate + FAD <=> Glycerone phosphate + FADH2 (R00848, EC 1.1.5.3). Catalysed by glycerol-3-phosphate dehydrogenase: gpd2 (120491429).
- sn-Glycerol 3-phosphate <=> 1-Acyl-sn-glycerol 3-phosphate. sn-Glycerol 3-phosphate + Acyl-CoA <=> 1-Acyl-sn-glycerol 3-phosphate + CoA (R00851, EC 2.3.1.15). Catalysed by glycerol-3-phosphate O-acyltransferase 1/2: gpat2 (120473510), gpam (120474618); glycerol-3-phosphate O-acyltransferase 3/4: agpat9l (120469492), 120474230, gpat4 (120474231), 120486635, gpat3 (120490833).
- D-Ribulose 5-phosphate <=> D-Xylulose 5-phosphate (R01529, EC 5.1.3.1). Catalysed by ribulose-phosphate 3-epimerase: rpe (120461132).
- 4-Hydroxy-3-polyprenylbenzoate <=> 3,4-Dihydroxy-5-polyprenylbenzoate. 4-Hydroxy-3-polyprenylbenzoate + 2 Reduced [2Fe-2S] ferredoxin + Oxygen + 2 H+ <=> 3,4-Dihydroxy-5-polyprenylbenzoate + 2 Oxidized [2Fe-2S] ferredoxin + H2O (R08770, EC 1.14.15.45). Catalysed by 4-hydroxy-3-polyprenylbenzoate 5-hydroxylase / 2-methoxy-6-polyprenylphenol 4-hydroxylase: coq6 (120476045).
- 3,4-Dihydroxy-5-polyprenylbenzoate <=> 3-Methoxy-4-hydroxy-5-polyprenylbenzoate. 3,4-Dihydroxy-5-polyprenylbenzoate + S-Adenosyl-L-methionine <=> 3-Methoxy-4-hydroxy-5-polyprenylbenzoate + S-Adenosyl-L-homocysteine (R08771, EC 2.1.1.114). Catalysed by polyprenyldihydroxybenzoate methyltransferase / 3-demethylubiquinol 3-O-methyltransferase: coq3 (120484812).
- 3-Methoxy-4-hydroxy-5-polyprenylbenzoate <=> 2-Polyprenyl-6-methoxyphenol. 3-Methoxy-4-hydroxy-5-polyprenylbenzoate <=> 2-Polyprenyl-6-methoxyphenol + CO2 (R08772, EC 4.1.1.130). Catalysed by 4-hydroxy-3-methoxy-5-polyprenylbenzoate decarboxylase: coq4 (120471955).
- 2-Polyprenyl-6-methoxyphenol <=> 2-Polyprenyl-6-methoxy-1,4-benzoquinone. 2-Polyprenyl-6-methoxyphenol + Oxygen <=> 2-Polyprenyl-6-methoxy-1,4-benzoquinone + H2O (R08773, EC 1.14.13.-). Catalysed by 4-hydroxy-3-polyprenylbenzoate 5-hydroxylase / 2-methoxy-6-polyprenylphenol 4-hydroxylase: coq6.
- 2-Polyprenyl-6-methoxy-1,4-benzoquinone <=> 2-Polyprenyl-3-methyl-6-methoxy-1,4-benzoquinone. 2-Polyprenyl-6-methoxy-1,4-benzoquinone + S-Adenosyl-L-methionine <=> 2-Polyprenyl-3-methyl-6-methoxy-1,4-benzoquinone + S-Adenosyl-L-homocysteine (R08774). Catalysed by 2-methoxy-6-polyprenyl-1,4-benzoquinol methylase: coq5.
- 2-Polyprenyl-3-methyl-6-methoxy-1,4-benzoquinone <=> 2-Polyprenyl-3-methyl-5-hydroxy-6-methoxy-1,4-benzoquinone. 2-Polyprenyl-3-methyl-6-methoxy-1,4-benzoquinone + Reduced acceptor + Oxygen <=> 2-Polyprenyl-3-methyl-5-hydroxy-6-methoxy-1,4-benzoquinone + Acceptor + H2O (R08775, EC 1.14.13.-). Catalysed by 3-demethoxyubiquinol 3-hydroxylase: 120489352, coq7.
- 2-Polyprenyl-3-methyl-5-hydroxy-6-methoxy-1,4-benzoquinone <=> Ubiquinone. 2-Polyprenyl-3-methyl-5-hydroxy-6-methoxy-1,4-benzoquinone + S-Adenosyl-L-methionine <=> Ubiquinone + S-Adenosyl-L-homocysteine (R08781, EC 2.1.1.64). Catalysed by polyprenyldihydroxybenzoate methyltransferase / 3-demethylubiquinol 3-O-methyltransferase: coq3.
- 2-Polyprenyl-3-methyl-6-methoxy-1,4-benzoquinone <=> 2-Polyprenyl-3-methyl-5-hydroxy-6-methoxy-1,4-benzoquinone. 2-Polyprenyl-3-methyl-6-methoxy-1,4-benzoquinone + NADH + Oxygen <=> 2-Polyprenyl-3-methyl-5-hydroxy-6-methoxy-1,4-benzoquinone + NAD+ + H2O (R13408, EC 1.14.13.253). Catalysed by 3-demethoxyubiquinone 3-hydroxylase (NADH): 120489352, coq7.
- D-Fructose 6-phosphate <=> D-Fructose 1,6-bisphosphate. ATP + D-Fructose 6-phosphate <=> ADP + D-Fructose 1,6-bisphosphate (R00756, EC 2.7.1.11). Catalysed by 6-phosphofructokinase 1: pfkma (120462774), pfkpa (120475803), pfkpb (120483116), pfkla (120486984), pfkmb (120491374), pfklb (120491957).
- D-Fructose 1,6-bisphosphate <=> Glycerone phosphate + D-Glyceraldehyde 3-phosphate (R01068, EC 4.1.2.13). Catalysed by fructose-bisphosphate aldolase, class I: 120469013, aldoab (120469036), aldoca (120479000), aldob (120481581), aldoaa (120489939), aldocb (120490887).
- D-Glyceraldehyde 3-phosphate <=> Glycerone phosphate (R01015, EC 5.3.1.1). Catalysed by triosephosphate isomerase (TIM): tpi1b (120484293), tpi1a (120485626).
- D-Glyceraldehyde 3-phosphate <=> 3-Phospho-D-glyceroyl phosphate. D-Glyceraldehyde 3-phosphate + Orthophosphate + NAD+ <=> 3-Phospho-D-glyceroyl phosphate + NADH + H+ (R01061, EC 1.2.1.12). Catalysed by glyceraldehyde 3-phosphate dehydrogenase (phosphorylating): gapdh (120495043); glyceraldehyde-3-phosphate dehydrogenase (phosphorylating), spermatogenic: gapdhs (120462275), 120475130.
- D-Glyceraldehyde 3-phosphate + D-Fructose 6-phosphate <=> D-Erythrose 4-phosphate + D-Xylulose 5-phosphate. D-Fructose 6-phosphate + D-Glyceraldehyde 3-phosphate <=> D-Erythrose 4-phosphate + D-Xylulose 5-phosphate (R01067, EC 2.2.1.1). Catalysed by transketolase: tktb (120463042), tkta (120480510).
- D-Glyceraldehyde 3-phosphate + Sedoheptulose 7-phosphate <=> D-Xylulose 5-phosphate + D-Ribose 5-phosphate. Sedoheptulose 7-phosphate + D-Glyceraldehyde 3-phosphate <=> D-Ribose 5-phosphate + D-Xylulose 5-phosphate (R01641, EC 2.2.1.1). Catalysed by transketolase: tktb, tkta.
- D-Ribose 5-phosphate <=> 5-Phospho-alpha-D-ribose 1-diphosphate. ATP + D-Ribose 5-phosphate <=> AMP + 5-Phospho-alpha-D-ribose 1-diphosphate (R01049, EC 2.7.6.1). Catalysed by ribose-phosphate pyrophosphokinase: prps1a (120469965), prps1b (120494893).
- D-Ribose 5-phosphate <=> D-Ribulose 5-phosphate (R01056, EC 5.3.1.6). Catalysed by ribose 5-phosphate isomerase A: rpia (120479863).
- D-Glyceraldehyde 3-phosphate + Sedoheptulose 7-phosphate <=> D-Erythrose 4-phosphate + D-Fructose 6-phosphate. Sedoheptulose 7-phosphate + D-Glyceraldehyde 3-phosphate <=> D-Erythrose 4-phosphate + D-Fructose 6-phosphate (R08575, EC 2.2.1.2). Catalysed by transaldolase: taldo1 (120459976).
- D-Fructose 6-phosphate <=> D-Fructose 1,6-bisphosphate. D-Fructose 1,6-bisphosphate + H2O <=> D-Fructose 6-phosphate + Orthophosphate (R00762, EC 3.1.3.11). Catalysed by fructose-1,6-bisphosphatase I: fbp2 (120461701), fbp1a (120461704), fbp1b (120461740).
- L-2-Aminoadipate <=> 2-Oxoadipate. L-2-Aminoadipate + 2-Oxoglutarate <=> 2-Oxoadipate + L-Glutamate (R01939, EC 2.6.1.39). Catalysed by kynurenine/2-aminoadipate aminotransferase: aadat (120470199).
- 2-Oxoadipate <=> Glutaryl-CoA. 2-Oxoadipate + CoA + NAD+ <=> Glutaryl-CoA + CO2 + NADH + H+ (R01933, EC 1.2.1.-). Catalysed by dihydrolipoyl dehydrogenase: dld; 2-oxoglutarate dehydrogenase E2 component (dihydrolipoamide succinyltransferase): dlst; 2-oxoadipate dehydrogenase E1 component: dhtkd1 (120475341).
- Glutaryl-CoA <=> Crotonoyl-CoA. Glutaryl-CoA + Electron-transferring flavoprotein <=> Crotonoyl-CoA + Reduced electron-transferring flavoprotein + CO2 (R02488, EC 1.3.8.6). Catalysed by glutaryl-CoA dehydrogenase: gcdhb (120473095), gcdha (120473797).
- L-2-Aminoadipate 6-semialdehyde <=> N6-(L-1,3-Dicarboxypropyl)-L-lysine. N6-(L-1,3-Dicarboxypropyl)-L-lysine + NAD+ + H2O <=> L-Glutamate + L-2-Aminoadipate 6-semialdehyde + NADH + H+ (R02313, EC 1.5.1.9). Catalysed by alpha-aminoadipic semialdehyde synthase: aass (120469052).
